Purine metabolism in Pseudomonas mendocina (strain NK-01)
Subsystem of Path2Models BMID000000140956, a genome-scale metabolic model of Pseudomonas mendocina (strain NK-01). It holds 100 reactions and 134 genes.
The model assigns no subsystems; reactions are grouped by the KEGG pathway of their KEGG reaction, so a group may be only a fragment of its pathway. Arrows are two-way because the pipeline did not curate directions.

1. ATP:pyruvate 2-O-phosphotransferase (MNXR4545_i), EC 2.7.1.40
   pyruvate + ATP ⇌ H(+) + ADP + phosphoenolpyruvate  (intracellular)
   Genes: MDS_1903 or MDS_3552 or MDS_3769 or MDS_2635 or MetaCyc_GIWS_1921_MONOMER or MetaCyc_GIWS_3604_MONOMER

2. GTP:pyruvate 2-O-phosphotransferase (MNXR59149_i), EC 2.7.1.40
   H(+) + pyruvate + GTP ⇌ H(+) + GDP(2-) + phosphoenolpyruvate  (intracellular)
   Genes: MDS_1903 or MDS_3552 or MDS_3769

3. 2'-Deoxyguanosine 5'-diphosphate:oxidized-thioredoxin 2'-oxidoreductase (MNXR55888_i), EC 1.17.4.1
   thioredoxin + GDP(2-) ⇌ thioredoxin disulfide + H2O + dGDP  (intracellular)
   Genes: MDS_3431 or MDS_3432 or MetaCyc_GIWS_3482_MONOMER or MetaCyc_GIWS_3483_MONOMER

4. ATP:dGMP phosphotransferase (MNXR55214_i), EC 2.7.4.12, 2.7.4.8
   dGDP + ADP ⇌ ATP + dGMP(2-)  (intracellular)
   Genes: MDS_4719

5. 2'-Deoxyguanosine 5'-monophosphate phosphohydrolase (MNXR3881_i), EC 3.1.3.2, 3.1.3.31, 3.1.3.5, 3.1.3.6, 3.6.1.11
   H2O + dGMP(2-) ⇌ 2'-deoxyguanosine + phosphate  (intracellular)
   Genes: MDS_1089 or MDS_2657 or MDS_3301

6. dGTP triphosphohydrolase (MNXR3905_i), EC 3.1.5.1
   H2O + dGTP(3-) ⇌ H(+) + triphosphate(4-) + 2'-deoxyguanosine  (intracellular)
   Genes: MDS_3282

7. ATP:deoxyguanosine 5'-phosphotransferase (MNXR1527_i), EC 2.7.1.113, 2.7.1.74
   H(+) + dGMP(2-) + ADP ⇌ ATP + 2'-deoxyguanosine  (intracellular)
   Genes: MDS_1089 or MDS_2657 or MDS_3301

8. Deoxyguanosine:orthophosphate ribosyltransferase (MNXR4525_i), EC 2.4.2.1, 2.4.2.4
   guanine + 2-deoxy-alpha-D-ribose 1-phosphate(2-) ⇌ 2'-deoxyguanosine + phosphate  (intracellular)

9. 2'-Deoxyguanosine 5'-triphosphate diphosphohydrolase (MNXR3894_i), EC 3.5.4.25, 3.6.1.-, 3.6.1.19, 3.6.1.23, 3.6.1.55, 3.6.1.56
   H2O + dGTP(3-) ⇌ H(+) + diphosphate(3-) + dGMP(2-)  (intracellular)
   Genes: MDS_4484

10. 5-phosphoribosylamine:diphosphate phospho-alpha-D-ribosyltransferase (glutamate-amidating) (MNXR55597_i), EC 2.4.2.14
   H2O + L-glutamine zwitterion + 5-phosphoribosyl diphosphate ⇌ diphosphate(3-) + 5-phosphonato-D-ribosylaminium(1-) + L-glutamate  (intracellular)
   Genes: MDS_2007 or MetaCyc_GIWS_2032_MONOMER

11. Xanthosine-5'-phosphate:L-glutamine amido-ligase (AMP-forming) (MNXR32727_i), EC 6.3.4.1, 6.3.5.2
   H2O + 5'-xanthylate(2-) + ATP + L-glutamine zwitterion ⇌ 2 H(+) + diphosphate(3-) + GMP(3-) + AMP + L-glutamate  (intracellular)
   Genes: MDS_3747 or MetaCyc_GIWS_1156_MONOMER or MetaCyc_GIWS_3799_MONOMER

12. 5'-Phosphoribosylformylglycinamide:L-glutamine amido-ligase (ADP-forming) (MNXR55855_i), EC 6.3.5.3
   H2O + ATP + L-glutamine zwitterion + N(2)-formyl-N(1)-(5-phospho-D-ribosyl)glycinamide(2-) ⇌ H(+) + 2-(Formamido)-N1-(5-prime-phosphoribosyl)acetamidine + ADP + L-glutamate + phosphate  (intracellular)
   Genes: MDS_3738 or MetaCyc_GIWS_3790_MONOMER

13. 2-(Formamido)-N1-(5-phosphoribosyl)acetamidine cyclo-ligase (ADP-forming) (MNXR55853_i), EC 6.3.3.1
   H(+) + ATP + 2-(Formamido)-N1-(5-prime-phosphoribosyl)acetamidine ⇌ H(+) + 5-amino-1-(5-phosphonato-D-ribosyl)imidazol-3-ium + ADP + phosphate  (intracellular)
   Genes: MDS_3274 or MetaCyc_GIWS_3325_MONOMER

14. 5-amino-1-(5-phospho-D-ribosyl)imidazole:carbon-dioxide ligase (ADP-forming) (MNXR590_i), EC 6.3.4.18
   2 H(+) + 5-carboxylatoamino-1-(5-O-phosphonato-D-ribosyl)imidazole(3-) + ADP + phosphate ⇌ ATP + 5-amino-1-(5-phosphonato-D-ribosyl)imidazol-3-ium + bicarbonate  (intracellular)
   Genes: MDS_0115 or MetaCyc_GIWS_115_MONOMER

15. 1-(5-phospho-D-ribosyl)-5-amino-4-imidazolecarboxylate carboxy-lyase (MNXR592_i), EC 4.1.1.21
   2 H(+) + 5-amino-1-(5-phosphonato-D-ribosyl)imidazole-4-carboxylate ⇌ CO(2) + 5-amino-1-(5-phosphonato-D-ribosyl)imidazol-3-ium  (intracellular)
   Genes: MetaCyc_GIWS_115_MONOMER or MetaCyc_GIWS_116_MONOMER

16. Urea amidohydrolase (MNXR5297_i), EC 3.5.1.5
   2 H(+) + urea + H2O ⇌ CO(2) + 2 NH4(+)  (intracellular)
   Genes: MDS_0778 or MDS_0779 or MDS_0781 or MetaCyc_GIWS_781_MONOMER or MetaCyc_GIWS_782_MONOMER or MetaCyc_GIWS_784_MONOMER

17. (S)-ureidoglycolate amidohydrolase (decarboxylating) (MNXR5248_i), EC 3.5.3.19
   2 H(+) + H2O + (-)-ureidoglycolate ⇌ CO(2) + 2 NH4(+) + glyoxylate  (intracellular)
   Genes: MDS_0362 or MDS_1918 or MetaCyc_GIWS_363_MONOMER or MetaCyc_GIWS_1936_MONOMER

18. ATP:carbamate phosphotransferase (MNXR1064_i), EC 2.7.2.2
   2 H(+) + carbamoyl phosphate(2-) + ADP ⇌ CO(2) + NH4(+) + ATP  (intracellular)
   Genes: MDS_1158 or MetaCyc_GIWS_1167_MONOMER

19. Ureidoglycine aminohydrolase (MNXR59879_i), EC 3.5.3.-, 3.5.3.9
   H2O + (S)-2-ureidoglycine ⇌ NH4(+) + (-)-ureidoglycolate  (intracellular)
   Genes: MDS_1354

20. Deoxyadenosine aminohydrolase (MNXR1403_i), EC 3.5.4.17, 3.5.4.4
   H(+) + H2O + 2'-deoxyadenosine ⇌ NH4(+) + 2'-deoxyinosine  (intracellular)
   Genes: MDS_4019 or MetaCyc_GIWS_4079_MONOMER

21. Deoxyinosine:orthophosphate ribosyltransferase (MNXR4527_i), EC 2.4.2.1, 2.4.2.4
   hypoxanthine + 2-deoxy-alpha-D-ribose 1-phosphate(2-) ⇌ phosphate + 2'-deoxyinosine  (intracellular)

22. Adenosine aminohydrolase (MNXR466_i), EC 3.5.4.4
   H(+) + H2O + adenosine ⇌ NH4(+) + inosine  (intracellular)
   Genes: MDS_4019 or MetaCyc_GIWS_4079_MONOMER

23. Inosine 5'-monophosphate phosphohydrolase (MNXR3873_i), EC 3.1.3.1, 3.1.3.31, 3.1.3.5
   inosine + phosphate ⇌ IMP(2-) + H2O  (intracellular)
   Genes: MDS_1089 or MDS_2657 or MDS_3301 or MetaCyc_GIWS_2690_MONOMER or MetaCyc_GIWS_3737_MONOMER

24. IMP:L-aspartate ligase (GDP-forming) (MNXR54990_i), EC 6.3.4.4
   H(+) + IMP(2-) + L-aspartate(1-) + GTP ⇌ 2 H(+) + GDP(2-) + N(6)-(1,2-dicarboxylatoethyl)-AMP(4-) + phosphate  (intracellular)
   Genes: MDS_0716 or MetaCyc_GIWS_717_MONOMER

25. N6-(1,2-dicarboxyethyl)AMP AMP-lyase (fumarate-forming) (MNXR514_i), EC 4.3.2.2
   AMP + fumarate(2-) ⇌ N(6)-(1,2-dicarboxylatoethyl)-AMP(4-)  (intracellular)
   Genes: MDS_2367 or MetaCyc_GIWS_2395_MONOMER

26. ATP:GMP phosphotransferase (MNXR55568_i), EC 2.7.4.8
   H(+) + GMP(3-) + ATP ⇌ GDP(2-) + ADP  (intracellular)
   Genes: MDS_4719 or MetaCyc_GIWS_4791_MONOMER

27. polyribonucleotide:phosphate guanylyltransferase (MNXR59154_i), EC 2.7.7.8
   A 3'-phosphopolynucleotide + phosphate ⇌ GDP(2-) + A 3'-phosphopolynucleotide  (intracellular)
   Genes: MDS_3909

28. polyribonucleotide:phosphate adenylyltransferase (MNXR59152_i), EC 2.7.7.8
   A 3'-phosphopolynucleotide + phosphate ⇌ A 3'-phosphopolynucleotide + ADP  (intracellular)
   Genes: MDS_3909

29. ATP:polynucleotide adenylyltransferase (MNXR59150_i), EC 2.7.7.19, 2.7.7.48, 2.7.7.6
   ATP + A 3'-phosphopolynucleotide ⇌ diphosphate(3-) + A 3'-phosphopolynucleotide  (intracellular)
   Genes: MDS_4268 or MDS_4299 or MDS_4300 or MDS_4720

30. GTP:RNA guanylyltransferase (DNA-directed) (MNXR59156_i), EC 2.7.7.48, 2.7.7.6
   A 3'-phosphopolynucleotide + GTP ⇌ diphosphate(3-) + A 3'-phosphopolynucleotide  (intracellular)
   Genes: MDS_4268 or MDS_4299 or MDS_4300 or MDS_4720

31. ATP diphosphate-lyase (cyclizing; 3',5'-cyclic-AMP-forming) (MNXR485_i), EC 4.6.1.1
   ATP ⇌ diphosphate(3-) + 3',5'-cyclic AMP(1-)  (intracellular)
   Genes: MDS_0329 or MetaCyc_GIWS_331_MONOMER or MetaCyc_GIWS_410_MONOMER or MetaCyc_GIWS_3072_MONOMER

32. Deoxyadenosine 5'-triphosphate:DNA deoxynucleotidyltransferase (DNA-directed) (MNXR14582_i), EC 2.7.7.7
   diphosphate(3-) + DNA ⇌ dATP + DNA  (intracellular)
   Genes: MDS_0002 or MDS_0170 or MDS_1688 or MDS_2063 or MDS_2220 or MDS_3315 or MDS_3793 or MDS_4046 or MDS_4093 or MDS_4418 or MDS_4875

33. 2'-Deoxyadenosine 5'-triphosphate:oxydized-thioredoxin 2'-oxidoreductase (MNXR4645_i), EC 1.17.4.2
   thioredoxin + ATP ⇌ thioredoxin disulfide + H2O + dATP  (intracellular)
   Genes: MDS_2400

34. ATP:dADP phosphotransferase (MNXR55765_i), EC 2.7.4.6
   ATP + dADP ⇌ dATP + ADP  (intracellular)
   Genes: MDS_3769 or MDS_1903 or MDS_3552 or MetaCyc_GIWS_3821_MONOMER

35. dATP:pyruvate 2-O-phosphotransferase (MNXR59224_i), EC 2.7.1.40
   pyruvate + dATP ⇌ H(+) + dADP + phosphoenolpyruvate  (intracellular)
   Genes: MDS_1903 or MDS_3552 or MDS_3769

36. 2'-Deoxyadenosine 5'-diphosphate:oxidized-thioredoxin 2'-oxidoreductase (MNXR55886_i), EC 1.17.4.1
   thioredoxin + ADP ⇌ thioredoxin disulfide + H2O + dADP  (intracellular)
   Genes: MDS_3431 or MDS_3432

37. ATP:dAMP phosphotransferase (MNXR55198_i), EC 2.7.4.11, 2.7.4.3
   dADP + ADP ⇌ ATP + dAMP  (intracellular)
   Genes: MDS_3686

38. 2'-Deoxyadenosine 5'-monophosphate phosphohydrolase (MNXR3879_i), EC 3.1.3.5
   H2O + dAMP ⇌ 2'-deoxyadenosine + phosphate  (intracellular)
   Genes: MDS_1089 or MDS_2657 or MDS_3301

39. ATP:deoxyadenosine 5'-phosphotransferase (MNXR1405_i), EC 2.7.1.74, 2.7.1.76
   H(+) + dAMP + ADP ⇌ ATP + 2'-deoxyadenosine  (intracellular)
   Genes: MDS_1089 or MDS_2657 or MDS_3301

40. Deoxyadenosine:orthophosphate ribosyltransferase (MNXR4523_i), EC 2.4.2.1, 2.4.2.4
   adenine + 2-deoxy-alpha-D-ribose 1-phosphate(2-) ⇌ 2'-deoxyadenosine + phosphate  (intracellular)

41. 2'-Deoxyguanosine 5'-triphosphate:oxydized-thioredoxin 2'-oxidoreductase (MNXR4647_i), EC 1.17.4.2
   thioredoxin + GTP ⇌ thioredoxin disulfide + H2O + dGTP(3-)  (intracellular)
   Genes: MDS_2400

42. ATP:dGDP phosphotransferase (MNXR55762_i), EC 2.7.4.6
   H(+) + ATP + dGDP ⇌ dGTP(3-) + ADP  (intracellular)
   Genes: MDS_3769 or MDS_1903 or MDS_3552 or MetaCyc_GIWS_3821_MONOMER

43. Deoxyguanosine 5'-triphosphate:DNA deoxynucleotidyltransferase (DNA-directed) (MNXR14583_i), EC 2.7.7.7
   diphosphate(3-) + DNA ⇌ dGTP(3-) + DNA  (intracellular)
   Genes: MDS_0002 or MDS_0170 or MDS_1688 or MDS_2063 or MDS_2220 or MDS_3315 or MDS_3793 or MDS_4046 or MDS_4093 or MDS_4418 or MDS_4875

44. dGTP:pyruvate 2-O-phosphotransferase (MNXR59293_i), EC 2.7.1.40
   pyruvate + dGTP(3-) ⇌ H(+) + dGDP + phosphoenolpyruvate  (intracellular)
   Genes: MDS_1903 or MDS_3552 or MDS_3769

45. AMP:diphosphate phospho-D-ribosyltransferase (MNXR54984_i), EC 2.4.2.7, 2.4.2.8
   adenine + 5-phosphoribosyl diphosphate ⇌ diphosphate(3-) + AMP  (intracellular)
   Genes: MDS_2090 or MetaCyc_GIWS_2115_MONOMER

46. Xanthosine-5'-phosphate:ammonia ligase (AMP-forming) (MNXR2788_i), EC 6.3.4.1, 6.3.5.2
   2 H(+) + diphosphate(3-) + GMP(3-) + AMP ⇌ NH4(+) + 5'-xanthylate(2-) + ATP  (intracellular)
   Genes: MDS_3747 or MetaCyc_GIWS_3799_MONOMER

47. Guanine aminohydrolase (MNXR2844_i), EC 3.5.4.3
   H(+) + H2O + guanine ⇌ NH4(+) + 9H-xanthine  (intracellular)
   Genes: MDS_1924 or MetaCyc_GIWS_1942_MONOMER

48. XMP:pyrophosphate phosphoribosyltransferase (MNXR56050_i), EC 2.4.2.22, 2.4.2.8
   9H-xanthine + 5-phosphoribosyl diphosphate ⇌ diphosphate(3-) + 5'-xanthylate(2-)  (intracellular)
   Genes: MDS_1035 or MDS_0307 or MetaCyc_GIWS_308_MONOMER

49. IMP:diphosphate phospho-D-ribosyltransferase (MNXR55640_i), EC 2.4.2.8
   hypoxanthine + 5-phosphoribosyl diphosphate ⇌ diphosphate(3-) + IMP(2-)  (intracellular)
   Genes: MDS_1035 or MetaCyc_GIWS_308_MONOMER or MetaCyc_GIWS_1041_MONOMER

50. IMP:NAD+ oxidoreductase (MNXR3100_i), EC 1.1.1.205
   H(+) + NADH(2-) + 5'-xanthylate(2-) ⇌ IMP(2-) + H2O + NAD(+)  (intracellular)
   Genes: MDS_3748 or MetaCyc_GIWS_3800_MONOMER

51. Inosine 5'-triphosphate pyrophosphohydrolase (MNXR3904_i), EC 3.6.1.-, 3.6.1.19, 3.6.1.8
   H2O + ITP(3-) ⇌ H(+) + diphosphate(3-) + IMP(2-)  (intracellular)
   Genes: MDS_3125 or MDS_4484

52. IMP 1,2-hydrolase (decyclizing) (MNXR3099_i), EC 2.1.2.3, 3.5.4.10
   IMP(2-) + H2O ⇌ 5-formamido-1-(5-phospho-D-ribosyl)imidazole-4-carboxamide(2-)  (intracellular)
   Genes: MDS_0793 or MetaCyc_GIWS_796_MONOMER

53. 10-Formyltetrahydrofolate:5'-phosphoribosyl-5-amino-4-imidazolecarboxamide formyltransferase (MNXR588_i), EC 2.1.2.3
   10-formyltetrahydrofolate(2-) + 5-amino-1-(5-phospho-D-ribosyl)imidazole-4-carboxamide(2-) ⇌ 5-formamido-1-(5-phospho-D-ribosyl)imidazole-4-carboxamide(2-) + (6S)-5,6,7,8-tetrahydrofolate  (intracellular)
   Genes: MDS_0793 or MDS_3275 or MDS_3730 or MetaCyc_GIWS_796_MONOMER

54. 5-formaminoimidazole-4-carboxamide-1-beta-D-ribofuranosyl 5'-monophosphate synthetase (MNXR589_i), EC 6.3.4.-
   ATP + 5-amino-1-(5-phospho-D-ribosyl)imidazole-4-carboxamide(2-) + formate ⇌ 5-formamido-1-(5-phospho-D-ribosyl)imidazole-4-carboxamide(2-) + ADP + phosphate  (intracellular)
   Genes: MDS_0793

55. 10-Formyltetrahydrofolate:5'-phosphoribosylglycinamide formyltransferase (MNXR2551_i), EC 2.1.2.2
   H(+) + N(2)-formyl-N(1)-(5-phospho-D-ribosyl)glycinamide(2-) + (6S)-5,6,7,8-tetrahydrofolate ⇌ 10-formyltetrahydrofolate(2-) + N(1)-(5-phospho-D-ribosyl)glycinamide(1-)  (intracellular)
   Genes: MDS_3275 or MDS_3730 or MDS_0793 or MetaCyc_GIWS_3326_MONOMER

56. 5-Phospho-D-ribosylamine:glycine ligase (ADP-forming) (MNXR4421_i), EC 6.3.4.13
   H(+) + N(1)-(5-phospho-D-ribosyl)glycinamide(1-) + ADP + phosphate ⇌ glycine + ATP + 5-phosphonato-D-ribosylaminium(1-)  (intracellular)
   Genes: MDS_0792 or MetaCyc_GIWS_795_MONOMER

57. 5'-Inosinate phosphoribohydrolase (MNXR56494_i), EC 3.2.2.12
   hypoxanthine + D-ribose 5-phosphate ⇌ IMP(2-) + H2O  (intracellular)
   Genes: MDS_1035

58. GMP:diphosphate 5-phospho-alpha-D-ribosyltransferase (MNXR55611_i), EC 2.4.2.22, 2.4.2.7, 2.4.2.8
   guanine + 5-phosphoribosyl diphosphate ⇌ diphosphate(3-) + GMP(3-)  (intracellular)
   Genes: MDS_1035 or MDS_0307 or MDS_2090 or MetaCyc_GIWS_308_MONOMER or MetaCyc_GIWS_1041_MONOMER

59. Guanosine 5'-monophosphate phosphohydrolase (MNXR3882_i), EC 3.1.3.1, 3.1.3.2, 3.1.3.25, 3.1.3.31, 3.1.3.5, 3.1.3.6, 3.6.1.11
   guanosine + phosphate ⇌ GMP(3-) + H2O  (intracellular)
   Genes: MDS_1089 or MDS_2657 or MDS_3301 or MetaCyc_GIWS_2690_MONOMER or MetaCyc_GIWS_3737_MONOMER

60. GTP diphosphohydrolase (diphosphate-forming) (MNXR3897_i), EC 3.5.4.25, 3.6.1.19, 3.6.1.55, 3.6.1.8, 3.6.1.9
   H2O + GTP ⇌ H(+) + diphosphate(3-) + GMP(3-)  (intracellular)
   Genes: MDS_3125 or MDS_4484

61. ATP:sulfate adenylyltransferase (MNXR4764_i), EC 2.7.7.4
   H(+) + ATP + sulfate ⇌ diphosphate(3-) + adenosine 5'-phosphosulfate  (intracellular)
   Genes: MDS_0977 or MDS_0978 or MetaCyc_GIWS_983_MONOMER or MetaCyc_GIWS_984_MONOMER

62. ATP:adenylylsulfate 3'-phosphotransferase (MNXR513_i), EC 2.7.1.25
   H(+) + 3'-phosphoadenosine-5'-phosphosulfate + ADP ⇌ adenosine 5'-phosphosulfate + ATP  (intracellular)
   Genes: MDS_0978 or MDS_1833 or MDS_4778 or MDS_0453 or MetaCyc_GIWS_984_MONOMER or MetaCyc_GIWS_1851_MONOMER or MetaCyc_GIWS_4855_MONOMER

63. XTP pyrophosphohydrolase (MNXR3896_i), EC 3.6.1.-, 3.6.1.19
   H(+) + diphosphate(3-) + 5'-xanthylate(2-) ⇌ XTP(3-) + H2O  (intracellular)
   Genes: MDS_4484

64. ATP diphosphohydrolase (diphosphate-forming) (MNXR3901_i), EC 3.6.1.8, 6.5.1.1, 6.5.1.3
   H2O + ATP ⇌ H(+) + diphosphate(3-) + AMP  (intracellular)
   Genes: MDS_3125

65. 2'-Deoxyinosine-5'-triphosphate pyrophosphohydrolase (MNXR55792_i), EC 3.6.1.-, 3.6.1.19
   dITP + H2O ⇌ H(+) + diphosphate(3-) + dIMP  (intracellular)
   Genes: MDS_4484

66. GTP diphosphate-lyase (cyclizing; 3',5'-cyclic-GMP-forming) (MNXR2843_i), EC 4.6.1.1, 4.6.1.2
   diphosphate(3-) + 3',5'-cyclic GMP(1-) ⇌ GTP  (intracellular)
   Genes: MDS_0329 or MetaCyc_GIWS_3072_MONOMER

67. 1-(5'-Phosphoribosyl)-5-amino-4-imidazolecarboxamide:pyrophosphate phosphoribosyltransferase (MNXR54985_i), EC 2.4.2.7
   5-phosphoribosyl diphosphate + 5-amino-4-imidazolecarboxyamide ⇌ diphosphate(3-) + 5-amino-1-(5-phospho-D-ribosyl)imidazole-4-carboxamide(2-)  (intracellular)
   Genes: MDS_2090

68. 1-(5'-Phosphoribosyl)-5-amino-4-(N-succinocarboxamide)-imidazole AMP-lyase (MNXR515_i), EC 4.3.2.2
   (2S)-2-[5-amino-1-(5-O-phosphonato-beta-D-ribosyl)imidazole-4-carboxamido]succinate ⇌ 5-amino-1-(5-phospho-D-ribosyl)imidazole-4-carboxamide(2-) + fumarate(2-)  (intracellular)
   Genes: MDS_2367 or MetaCyc_GIWS_2395_MONOMER

69. guanosine-3',5'-bis(diphosphate) 3'-diphosphohydrolase (MNXR55843_i), EC 3.1.7.2
   H(+) + guanosine 3',5'-bis(diphosphate) + H2O ⇌ diphosphate(3-) + GDP(2-)  (intracellular)
   Genes: MetaCyc_GIWS_4793_MONOMER

70. ATP:GDP phosphotransferase (MNXR55757_i), EC 2.7.4.6, 2.7.4.8
   H(+) + GTP + ADP ⇌ ATP + GDP(2-)  (intracellular)
   Genes: MDS_3769 or MDS_1903 or MDS_3552 or MetaCyc_GIWS_3821_MONOMER

71. GTP phosphohydrolase (MNXR55786_i), EC 3.6.1.15, 3.6.1.3, 3.6.1.5, 3.6.5.-, 3.6.5.1, 3.6.5.2, 3.6.5.3, 3.6.5.4, 3.6.5.5, 3.6.5.6, 3.6.5.n1
   H(+) + H2O + GTP ⇌ H(+) + GDP(2-) + phosphate  (intracellular)
   Genes: MetaCyc_GIWS_4042_MONOMER

72. hypoxanthine:NAD+ oxidoreductase (MNXR3054_i), EC 1.1.1.204, 1.17.1.4
   H2O + hypoxanthine + NAD(+) ⇌ H(+) + NADH(2-) + 9H-xanthine  (intracellular)
   Genes: MDS_1926 or MDS_1927 or MetaCyc_GIWS_1944_MONOMER

73. xanthine:NAD+ oxidoreductase (MNXR5348_i), EC 1.1.1.204, 1.17.1.4
   H(+) + NADH(2-) + 7,9-dihydro-1H-purine-2,6,8(3H)-trione ⇌ 9H-xanthine + H2O + NAD(+)  (intracellular)
   Genes: MDS_1926 or MDS_1927

74. Hypoxanthine:oxygen oxidoreductase (MNXR5351_i), EC 1.17.1.4, 1.17.3.2, 1.2.3.11
   H2O + hypoxanthine + dioxygen ⇌ 9H-xanthine + hydrogen peroxide  (intracellular)
   Genes: MDS_1926 or MDS_1927

75. Xanthine:oxygen oxidoreductase (MNXR5352_i), EC 1.17.3.2
   hydrogen peroxide + 7,9-dihydro-1H-purine-2,6,8(3H)-trione ⇌ 9H-xanthine + H2O + dioxygen  (intracellular)
   Genes: MDS_1926 or MDS_1927

76. Xanthosine:orthophosphate ribosyltransferase (MNXR4528_i), EC 2.4.2.-, 2.4.2.1
   9H-xanthine + alpha-D-ribose 1-phosphate(2-) ⇌ xanthosine + phosphate  (intracellular)

77. Xanthosine 5'-phosphate phosphohydrolase (MNXR3872_i), EC 3.1.3.5
   H2O + 5'-xanthylate(2-) ⇌ xanthosine + phosphate  (intracellular)
   Genes: MDS_1089 or MDS_2657 or MDS_3301 or MetaCyc_GIWS_2690_MONOMER or MetaCyc_GIWS_3737_MONOMER

78. inosine:phosphate alpha-D-ribosyltransferase (MNXR4526_i), EC 2.4.2.1, 2.4.2.15, 2.4.2.44
   hypoxanthine + alpha-D-ribose 1-phosphate(2-) ⇌ inosine + phosphate  (intracellular)

79. (S)-Ureidoglycolate:NADP+ oxidoreductase (MNXR6856_i), EC 1.1.1.154
   H(+) + oxalurate + NADPH ⇌ (-)-ureidoglycolate + NADP(+)  (intracellular)

80. (S)-ureidoglycolate urea-lyase (glyoxylate-forming) (MNXR5684_i), EC 4.3.2.3
   urea + glyoxylate ⇌ (-)-ureidoglycolate  (intracellular)
   Genes: MetaCyc_GIWS_257_MONOMER or MetaCyc_GIWS_363_MONOMER or MetaCyc_GIWS_1936_MONOMER

81. ATP:D-ribose-5-phosphate diphosphotransferase (MNXR55861_i), EC 2.7.6.1
   H(+) + AMP + 5-phosphoribosyl diphosphate ⇌ ATP + D-ribose 5-phosphate  (intracellular)
   Genes: MDS_1114 or MetaCyc_GIWS_1121_MONOMER

82. D-Ribose 1,5-phosphomutase (MNXR55844_i), EC 5.4.2.2, 5.4.2.7
   alpha-D-ribose 1-phosphate(2-) ⇌ D-ribose 5-phosphate  (intracellular)
   Genes: MDS_4709

83. AMP phosphoribohydrolase (MNXR55044_i), EC 3.2.2.4
   adenine + D-ribose 5-phosphate ⇌ AMP + H2O  (intracellular)
   Genes: MDS_4068 or MetaCyc_GIWS_4128_MONOMER

84. ADP-ribose ribophosphohydrolase (MNXR54983_i), EC 3.6.1.-, 3.6.1.13, 3.6.1.21, 3.6.1.53
   H2O + ADP-D-ribose ⇌ 2 H(+) + AMP + D-ribose 5-phosphate  (intracellular)
   Genes: MDS_0681 or MDS_0452 or MetaCyc_GIWS_453_MONOMER

85. 1-(5-Phosphoribosyl)-5-amino-4-carboxyimidazole:L-aspartate ligase (ADP-forming) (MNXR4425_i), EC 6.3.2.6
   H(+) + (2S)-2-[5-amino-1-(5-O-phosphonato-beta-D-ribosyl)imidazole-4-carboxamido]succinate + ADP + phosphate ⇌ ATP + L-aspartate(1-) + 5-amino-1-(5-phosphonato-D-ribosyl)imidazole-4-carboxylate  (intracellular)
   Genes: MDS_3190 or MetaCyc_GIWS_3238_MONOMER

86. 5-carboxyamino-1-(5-phospho-D-ribosyl)imidazole carboxymutase (MNXR591_i), EC 5.4.99.18
   5-amino-1-(5-phosphonato-D-ribosyl)imidazole-4-carboxylate ⇌ 5-carboxylatoamino-1-(5-O-phosphonato-D-ribosyl)imidazole(3-)  (intracellular)
   Genes: MDS_0116 or MetaCyc_GIWS_116_MONOMER

87. ATP:ADP phosphatransferase (MNXR883_i), EC 2.4.2.12, 2.7.4.6, 3.6.4.10
   ATP + ADP ⇌ ATP + ADP  (intracellular)
   Genes: MDS_3769 or MDS_1903 or MDS_3552

88. ATP:AMP phosphotransferase (MNXR479_i), EC 2.7.4.3
   AMP + ATP ⇌ 2 ADP  (intracellular)
   Genes: MDS_3686 or MetaCyc_GIWS_3738_MONOMER

89. ATP:IDP phosphotransferase (MNXR55766_i), EC 2.7.4.6
   H(+) + ATP + IDP ⇌ ITP(3-) + ADP  (intracellular)
   Genes: MDS_3769

90. 5-hydroxyisourate amidohydrolase (MNXR8375_i), EC 3.5.2.17
   H(+) + 5-hydroxy-2-oxo-4-ureido-2,5-dihydro-1H-imidazole-5-carboxylate ⇌ 5-hydroxyisouric acid + H2O  (intracellular)
   Genes: MDS_1921

91. guanosine 3'-diphosphate 5'-triphosphate 5'-phosphohydrolase (MNXR55609_i), EC 3.6.1.11, 3.6.1.40
   2 H(+) + guanosine 3',5'-bis(diphosphate) + phosphate ⇌ H(+) + guanosine 3'-diphosphate 5'-triphosphate + H2O  (intracellular)
   Genes: MDS_0361 or MetaCyc_GIWS_362_MONOMER

92. ATP:GTP 3'-diphosphotransferase (MNXR55610_i), EC 2.7.6.5
   H(+) + AMP + guanosine 3'-diphosphate 5'-triphosphate ⇌ ATP + GTP  (intracellular)
   Genes: MDS_3126 or MetaCyc_GIWS_3171_MONOMER or MetaCyc_GIWS_4793_MONOMER

93. P1,P4-bis(5'-adenosyl)-tetraphosphate nucleotidebisphosphohydrolase (MNXR734_i), EC 3.6.1.41
   2 H(+) + 2 ADP ⇌ P(1),P(4)-bis(5'-adenosyl) tetraphosphate(4-) + H2O  (intracellular)
   Genes: MDS_4353 or MetaCyc_GIWS_4422_MONOMER

94. ATP phosphohydrolase (MNXR892_i), EC 3.6.3.6
   H2O + ATP ⇌ H(+) + ADP + phosphate  (intracellular)
   Genes: MDS_3125 or MetaCyc_GIWS_2347_MONOMER or MetaCyc_GIWS_3116_MONOMER or MetaCyc_GIWS_3257_MONOMER or MetaCyc_GIWS_3698_MONOMER or MetaCyc_GIWS_4002_MONOMER or MetaCyc_GIWS_3757_MONOMER or MetaCyc_GIWS_2808_MONOMER or MetaCyc_GIWS_2809_MONOMER or MetaCyc_GIWS_2810_MONOMER

95. ATP:dIDP phosphotransferase (MNXR55758_i), EC 2.7.4.6
   dIDP + ATP ⇌ dITP + ADP  (intracellular)
   Genes: MDS_3769

96. ATP:adenosine 5'-phosphotransferase (MNXR486_i), EC 2.7.1.20, 2.7.1.74
   H(+) + AMP + ADP ⇌ adenosine + ATP  (intracellular)
   Genes: MDS_1089 or MDS_2657 or MDS_3301

97. Adenosine 5'-monophosphate phosphohydrolase (MNXR3880_i), EC 3.1.3.1, 3.1.3.2, 3.1.3.31, 3.1.3.5, 3.1.3.6, 3.6.1.11, 3.6.1.5, 3.6.1.9
   adenosine + phosphate ⇌ AMP + H2O  (intracellular)
   Genes: MDS_1089 or MDS_2657 or MDS_3301 or MetaCyc_GIWS_2690_MONOMER or MetaCyc_GIWS_3737_MONOMER

98. Adenosine:phosphate alpha-D-ribosyltransferase (MNXR4522_i), EC 2.4.2.1, 2.4.2.28
   adenosine + phosphate ⇌ adenine + alpha-D-ribose 1-phosphate(2-)  (intracellular)

99. guanosine:phosphate alpha-D-ribosyltransferase (MNXR4524_i), EC 2.4.2.1, 2.4.2.15
   guanine + alpha-D-ribose 1-phosphate(2-) ⇌ guanosine + phosphate  (intracellular)

100. Carbamoyl-phosphate:oxamate carbamoyltransferase (MNXR4001_i), EC 2.1.3.5
   oxalurate + phosphate ⇌ carbamoyl phosphate(2-) + oxamate  (intracellular)

Genes: MDS_1903, MDS_3552, MDS_3769, MDS_2635, MetaCyc_GIWS_1921_MONOMER, MetaCyc_GIWS_3604_MONOMER, MDS_1114, MetaCyc_GIWS_1121_MONOMER, MDS_4709, MDS_3431, MDS_3432, MetaCyc_GIWS_3482_MONOMER, MetaCyc_GIWS_3483_MONOMER, MDS_1354, MDS_2007, MetaCyc_GIWS_2032_MONOMER, MDS_0792, MetaCyc_GIWS_795_MONOMER, MDS_3275, MDS_3730, MDS_0793, MetaCyc_GIWS_3326_MONOMER, MDS_3274, MetaCyc_GIWS_3325_MONOMER, MetaCyc_GIWS_796_MONOMER, MDS_2367, MetaCyc_GIWS_2395_MONOMER, MDS_3190, MetaCyc_GIWS_3238_MONOMER, MDS_3909, MDS_0329, MetaCyc_GIWS_331_MONOMER, MetaCyc_GIWS_410_MONOMER, MetaCyc_GIWS_3072_MONOMER, MDS_4268, MDS_4299, MDS_4300, MDS_4720, MDS_2400, MDS_0002, MDS_0170, MDS_1688, MDS_2063, MDS_2220, MDS_3315, MDS_3793, MDS_4046, MDS_4093, MDS_4418, MDS_4875, MetaCyc_GIWS_3821_MONOMER, MDS_3686, MetaCyc_GIWS_3738_MONOMER, MDS_0716, MetaCyc_GIWS_717_MONOMER, MDS_1089, MDS_2657, MDS_3301, MetaCyc_GIWS_2690_MONOMER, MetaCyc_GIWS_3737_MONOMER, MDS_2090, MetaCyc_GIWS_2115_MONOMER, MDS_4019, MetaCyc_GIWS_4079_MONOMER, MDS_4068, MetaCyc_GIWS_4128_MONOMER, MDS_3748, MetaCyc_GIWS_3800_MONOMER, MDS_3747, MetaCyc_GIWS_3799_MONOMER, MetaCyc_GIWS_1156_MONOMER, MDS_1035, MetaCyc_GIWS_308_MONOMER, MetaCyc_GIWS_1041_MONOMER, MDS_0307, MDS_4719, MetaCyc_GIWS_4791_MONOMER, MDS_1924, MetaCyc_GIWS_1942_MONOMER, MDS_0778, MDS_0779, MDS_0781, MetaCyc_GIWS_781_MONOMER, MetaCyc_GIWS_782_MONOMER, MetaCyc_GIWS_784_MONOMER, MDS_0362, MDS_1918, MetaCyc_GIWS_363_MONOMER, MetaCyc_GIWS_1936_MONOMER, MDS_1921, MDS_0361, MetaCyc_GIWS_362_MONOMER, MDS_3126, MetaCyc_GIWS_3171_MONOMER, MetaCyc_GIWS_4793_MONOMER, MDS_4353, MetaCyc_GIWS_4422_MONOMER, MDS_0977, MDS_0978, MetaCyc_GIWS_983_MONOMER, MetaCyc_GIWS_984_MONOMER, MDS_1833, MDS_4778, MDS_0453, MetaCyc_GIWS_1851_MONOMER, MetaCyc_GIWS_4855_MONOMER, MDS_1926, MDS_1927, MetaCyc_GIWS_1944_MONOMER, MDS_3738, MetaCyc_GIWS_3790_MONOMER, MDS_3125, MDS_4484, MDS_3282, MetaCyc_GIWS_2347_MONOMER, MetaCyc_GIWS_3116_MONOMER, MetaCyc_GIWS_3257_MONOMER, MetaCyc_GIWS_3698_MONOMER, MetaCyc_GIWS_4002_MONOMER, MetaCyc_GIWS_3757_MONOMER, MetaCyc_GIWS_2808_MONOMER, MetaCyc_GIWS_2809_MONOMER, MetaCyc_GIWS_2810_MONOMER, MDS_0681, MDS_0452, MetaCyc_GIWS_453_MONOMER, MDS_1158, MetaCyc_GIWS_1167_MONOMER, MDS_0115, MetaCyc_GIWS_115_MONOMER, MDS_0116, MetaCyc_GIWS_116_MONOMER, MetaCyc_GIWS_4042_MONOMER, MetaCyc_GIWS_257_MONOMER